AGORA2 Salmonella enterica subsp enterica serovar Newport str CVM 21538: Ascorbate and aldarate metabolism
Organism: Salmonella enterica subsp enterica serovar Newport str CVM 21538
9 reactions and 16 genes.

1. 2-Dehydro-3-deoxy-L-arabinonate hydro-lyase (2DDPENTHL), EC 4.2.1.43
   2-Dehydro-3-deoxy-L-pentonate -> 2,5-Dioxopentanoate + H2O  (cytosol)
   Genes: WP_000048160.1 or SEEN538_RS08710

2. L-ascorbate 6-phosphate lactonase (ASCBPL), EC 3.1.1.-
   L-ascorbate-6-phosphate + H2O -> 3-keto-L-gulonate-6-phosphate + H+  (cytosol)
   Genes: SEEN538_RS21350

3. galactarate dehydratase (GALCTD), EC 4.2.1.42
   D-Galactarate -> 5-Dehydro-4-deoxy-D-glucarate + H2O  (cytosol)
   Genes: (SEEN538_RS02790 or WP_001574029.1) or (WP_000822152.1 or WP_000697840.1 or SEEN538_RS23985 or SEEN538_RS08775)

4. 5-Dehydro-4-deoxy-D-glucarate hydro-lyase (decarboxylating), irreversible (D4DGCDi)
   5-Dehydro-4-deoxy-D-glucarate + H+ -> 2,5-Dioxopentanoate + CO2 + H2O  (cytosol)
   Genes: WP_000565902.1

5. 5-dehydro-4-deoxyglucarate aldolase (GLCRAL), EC 4.1.2.20
   5-Dehydro-4-deoxy-D-glucarate -> 2-Hydroxy-3-oxopropanoate + Pyruvate  (cytosol)
   Genes: SEEN538_RS02795

6. 2-dehydro-3-deoxyglucarate aldolase (EC 4.1.2.20) (2DH3DGLCA)
   2-Hydroxy-3-oxopropanoate + Pyruvate <-> 2-Dehydro-3-deoxy-D-glucarate  (cytosol)
   Genes: SEEN538_RS02795

7. glucarate dehydratase (GLCRD), EC 4.2.1.40
   D-glucarate(2-) -> 5-Dehydro-4-deoxy-D-glucarate + H2O  (cytosol)
   Genes: WP_000211801.1 or SEEN538_RS04420 or WP_000107113.1

8. D-glucarate hydro-lyase (GLCRHL), EC 4.2.1.40
   D-glucarate(2-) -> 2-Dehydro-3-deoxy-D-glucarate + H2O  (cytosol)
   Genes: SEEN538_RS04420 or WP_000107113.1 or WP_000211801.1

9. L-Gulono-1,4-lactone lactonohydrolase (LGCN14LACH)
   L-gulono-1,4-lactone + H2O <-> L-gulonate + H+  (cytosol)
   Genes: WP_000365078.1 or WP_000560527.1

Genes: WP_000048160.1, SEEN538_RS08710, SEEN538_RS02795, SEEN538_RS21350, WP_000565902.1, SEEN538_RS02790, WP_001574029.1, WP_000822152.1, WP_000697840.1, SEEN538_RS23985, SEEN538_RS08775, WP_000211801.1, SEEN538_RS04420, WP_000107113.1, WP_000365078.1, WP_000560527.1